AGORA2 Pseudomonas stutzeri XLDN R: Glyoxylate and dicarboxylate metabolism
Organism: Pseudomonas stutzeri XLDN R
12 reactions and 27 genes.
Reactions are grouped by the subsystem they have in other AGORA2 strains.

1. Formate Dehydrogenase, EC 1.2.1.2
   Formate + NAD+ => CO2 + NADH  (cytoplasm)
   Genes: A598_RS0107650 or A598_RS0109670 or A598_RS0105640 or A598_RS0105635 or A598_RS0116945 or A598_RS0105625 or A598_RS0116935 or A598_RS0116940 or A598_RS0105630 or A598_RS0109675 or A598_RS0107500

2. Glyoxylate synthase, reversible, EC 2.3.3.9
   CoA + H+ + L-malate <=> Acetyl-CoA + glyoxylate + H2O  (cytoplasm)
   Genes: 1200345.6.2640_45.peg or 1200345.6.3626_45.peg

3. glyoxalate carboligase, EC 4.1.1.47
   2 glyoxylate + H+ => 2-Hydroxy-3-oxopropanoate + CO2  (cytoplasm)
   Genes: A598_RS0119125

4. hydroxypyruvate isomerase, EC 5.3.1.22
   3-hydroxypyruvate <=> 2-Hydroxy-3-oxopropanoate  (cytoplasm)
   Genes: A598_RS0119130 or A598_RS0119925

5. tartronate semialdehyde reductase irreversible
   2-Hydroxy-3-oxopropanoate + H+ + NADH => D-glycerate + NAD+  (cytoplasm)
   Genes: A598_RS0119930 or A598_RS0119135 or A598_RS0103355

6. tartronate semialdehyde reductase, NADP, EC 1.1.1.60
   2-Hydroxy-3-oxopropanoate + H+ + NADPH <=> D-glycerate + NADP+  (cytoplasm)
   Genes: A598_RS0119135 or A598_RS0103355 or A598_RS0119930

7. Glyoxylate Oxidase
   glyoxylate + H2O + NAD+ => 2 H+ + NADH + oxalate(2-)  (cytoplasm)
   Genes: A598_RS0110350 or A598_RS0117390 or A598_RS0102160 or A598_RS0118005

8. Phosphoglycolate Phosphatase, EC 3.1.3.18
   2-phosphonatoglycolate(3-) + H2O => glycolate + phosphate  (cytoplasm)
   Genes: A598_RS0103810

9. Glycolate oxidase, EC 1.1.3.15
   glycolate + O2 => glyoxylate + Hydrogen peroxide  (cytoplasm)
   Genes: unknown gene and A598_RS0118650

10. Glycolate oxidase, EC 1.1.3.15
   glycolate + Ubiquinone-8 => glyoxylate + Ubiquinol-8  (cytoplasm)
   Genes: A598_RS0118660 and A598_RS0118650 and A598_RS0118655

11. Glycolate oxidase, EC 1.1.3.15
   glycolate + Menaquinone 8 => glyoxylate + Menaquinol 8  (cytoplasm)
   Genes: A598_RS0118655 and A598_RS0118650 and A598_RS0118660

12. Glycolate oxidase, EC 1.1.3.15
   2-Demethylmenaquinone 8 + glycolate => 2-Demethylmenaquinol 8 + glyoxylate  (cytoplasm)
   Genes: A598_RS0118660 and A598_RS0118650 and A598_RS0118655

Genes: A598_RS0107650, A598_RS0109670, A598_RS0105640, A598_RS0105635, A598_RS0116945, A598_RS0105625, A598_RS0116935, A598_RS0116940, A598_RS0105630, A598_RS0109675, A598_RS0107500, A598_RS0119125, A598_RS0110350, A598_RS0117390, A598_RS0102160, A598_RS0118005, 1200345.6.2640_45.peg, 1200345.6.3626_45.peg, A598_RS0118650, A598_RS0118660, A598_RS0118655, A598_RS0119130, A598_RS0119925, A598_RS0103810, A598_RS0119930, A598_RS0119135, A598_RS0103355